CoA synthesis in Campylobacter jejuni subsp jejuni 2008 988
Subsystem of AGORA2 Campylobacter jejuni subsp jejuni 2008 988, a genome-scale metabolic model of Campylobacter jejuni subsp jejuni 2008 988, version 2.01. It holds 11 reactions and 13 genes.

reaction | equation | compartment | EC | gene rule | PMID
ACPS1: acyl-carrier protein synthase | apoprotein + CoA -> acyl carrier protein + H+ + adenosine 3,5-bismonophosphate(4-) | cytosol | 2.7.8.7 | CJE154_RS06825 | -
2DHPL: 2 dehydropantoate formaldehyde lyase 3 methyl 2 oxobutanoate forming | 2-Dehydropantoate <-> 3-methyl-2-oxobutanoate + formaldehyde | cytosol | - | CJE154_RS00625 | -
MOHMT: 3-methyl-2-oxobutanoate hydroxymethyltransferase | 3-methyl-2-oxobutanoate + H2O + 5,10-Methylenetetrahydrofolate -> 2-Dehydropantoate + 5,6,7,8-Tetrahydrofolate | cytosol | 2.1.2.11 | (CJE154_RS05180 or WP_002896529.1) or CJE154_RS00625 | -
DPRr: 2 dehydropantoate 2 reductase | 2-Dehydropantoate + H+ + NADPH <-> NADP+ + (R)-Pantoate | cytosol | 1.1.1.169 | WP_002858483.1 or CJE154_RS00545 | -
PANTS: pantothenate synthase | beta-alanine + ATP + (R)-Pantoate -> AMP + H+ + (R)-Pantothenate + Diphosphate | cytosol | 6.3.2.1 | WP_002778123.1 or CJE154_RS05185 | -
PNTK: Pantothenate Kinase | ATP + (R)-Pantothenate -> D-4-Phosphopantothenate + ADP + H+ | cytosol | 2.7.1.33 | CJE154_RS08525 | -
PPNCL3: Phosphopantothenate-Cysteine Ligase | D-4-Phosphopantothenate + ATP + L-cysteine -> N-((R)-4-Phosphopantothenoyl)-L-cysteine + AMP + H+ + Diphosphate | cytosol | 6.3.2.-, 6.3.2.5 | CJE154_RS02240 | -
PPCDC: Phosphopantothenoylcysteine Decarboxylase | N-((R)-4-Phosphopantothenoyl)-L-cysteine + H+ -> CO2 + Pantetheine 4-phosphate | cytosol | 4.1.1.36 | CJE154_RS02240 and CJE154_RS02240 | -
PTPAT: Phosphopantetheine Adenylyltransferase (Ec 2.7.7.3) | ATP + H+ + Pantetheine 4-phosphate -> Dephospho-CoA + Diphosphate | cytosol | - | CJE154_RS09175 | -
DPCOAK: Dephospho Coenzyme A Kinase | ATP + Dephospho-CoA -> ADP + CoA + H+ | cytosol | 2.7.1.24 | WP_002872138.1 or CJE154_RS02085 | -
r0671: (R)-4-Phosphopantothenate:L-Cysteine Ligase Ec:6.3.2.5 | D-4-Phosphopantothenate + CTP + L-cysteine -> N-((R)-4-Phosphopantothenoyl)-L-cysteine + CMP + H+ + Diphosphate | cytosol | 6.3.2.5 | CJE154_RS02240 | -